Histidine metabolism in Escherichia coli O104 H4 str 2011C 3493
Subsystem of EMBL GEMs Escherichia coli O104 H4 str 2011C 3493, a genome-scale metabolic model of Escherichia coli O104 H4 str 2011C 3493. It holds 11 reactions and 10 genes.
The model file names no subsystems; reactions are grouped by the subsystem or pathway that their identifiers have in BiGG, VMH, KEGG or MetaCyc, so a group may be only a fragment of its pathway.

1. Allantoate amidinohydrolase  reversible (ALLTAHr), EC 3.5.3.4
   Allantoate + H2O <-> (-)-Ureidoglycolate + Urea  (cytosol)
   Genes: YP_006780455.1

2. Phosphoribosylpyrophosphate synthetase (PRPPS), EC 2.7.6.1
   ATP + Alpha-D-Ribose 5-phosphate <-> AMP + H+ + 5-Phospho-alpha-D-ribose 1-diphosphate  (cytosol)
   Genes: YP_006779605.1

3. ATP phosphoribosyltransferase (ATPPRT), EC 2.4.2.17
   ATP + 5-Phospho-alpha-D-ribose 1-diphosphate -> Diphosphate + 1-(5-Phosphoribosyl)-ATP  (cytosol)
   Genes: YP_006778567.1

4. Phosphoribosyl-ATP pyrophosphatase (PRATPP), EC 3.6.1.31
   H2O + 1-(5-Phosphoribosyl)-ATP -> H+ + Diphosphate + 1-(5-Phosphoribosyl)-AMP  (cytosol)
   Genes: YP_006778560.1

5. Phosphoribosyl-AMP cyclohydrolase (PRAMPC), EC 3.5.4.19
   H2O + 1-(5-Phosphoribosyl)-AMP -> 1-(5-Phosphoribosyl)-5-[(5-phosphoribosylamino)methylideneamino]imidazole-4-carboxamide  (cytosol)
   Genes: YP_006778560.1

6. 1-(5-phosphoribosyl)-5-[(5-phosphoribosylamino)methylideneamino)imidazole-4-carboxamide isomerase (PRMICI), EC 5.3.1.16
   1-(5-Phosphoribosyl)-5-[(5-phosphoribosylamino)methylideneamino]imidazole-4-carboxamide <-> 5-[(5-phospho-1-deoxyribulos-1-ylamino)methylideneamino]-1-(5-phosphoribosyl)imidazole-4-carboxamide  (cytosol)
   Genes: YP_006778562.1

7. Imidazole-glycerol-3-phosphate synthase (IG3PS), EC 4.1.3.-
   L-Glutamine + 5-[(5-phospho-1-deoxyribulos-1-ylamino)methylideneamino]-1-(5-phosphoribosyl)imidazole-4-carboxamide -> 5-Amino-1-(5-Phospho-D-ribosyl)imidazole-4-carboxamide + D-erythro-1-(Imidazol-4-yl)glycerol 3-phosphate + L-Glutamate + H+  (cytosol)
   Genes: YP_006778561.1 and YP_006778563.1

8. Imidazoleglycerol-phosphate dehydratase (IGPDH), EC 4.2.1.19
   D-erythro-1-(Imidazol-4-yl)glycerol 3-phosphate -> H2O + 3-(Imidazol-4-yl)-2-oxopropyl phosphate  (cytosol)
   Genes: YP_006778564.1

9. Histidinol-phosphate transaminase (HSTPT), EC 2.6.1.9
   L-Glutamate + 3-(Imidazol-4-yl)-2-oxopropyl phosphate -> 2-Oxoglutarate + L-Histidinol phosphate  (cytosol)
   Genes: YP_006778565.1

10. Histidinol-phosphatase (HISTP), EC 3.1.3.15
   H2O + L-Histidinol phosphate -> L-Histidinol + Phosphate  (cytosol)
   Genes: YP_006778564.1

11. Histidinol dehydrogenase (HISTD), EC 1.1.1.23
   H2O + L-Histidinol + 2 Nicotinamide adenine dinucleotide -> 3 H+ + L-Histidine + 2 Nicotinamide adenine dinucleotide - reduced  (cytosol)
   Genes: YP_006778566.1